D-Alanine metabolism in Campylobacter jejuni 32488
Subsystem of 1338035.3 (emmamglass/Bacterial_Pathogens_GENRE_Database), a genome-scale metabolic model of Campylobacter jejuni 32488. It holds 3 reactions and 4 genes.
The model file names no subsystems; reactions are grouped by the subsystem or pathway that their identifiers have in BiGG, VMH, KEGG or MetaCyc, so a group may be only a fragment of its pathway.
Identifiers like cjz:M635_02225 are KEGG genes, often of other species, which seem to stand in for this genome's matching genes.

reaction | equation | compartment | EC | gene rule | PMID
rxn38030_c: ALAR | L-Alanine <-> D-Alanine | cytosol | 5.1.1.1 | cje:Cj0905c | -
rxn06227_c: D-Alanine:poly(ribitol phosphate) ligase (AMP-forming) | D-Alanine + (Ribitol phosphate)n + ATP <-> O-D-Alanyl-poly(ribitol phosphate) + PPi + AMP + H+ | cytosol | 6.1.1.13 | cjz:M635_02225 or cff:CFF8240_1464 | -
rxn38070_c: ALAALAr | ATP + 2 D-Alanine -> ADP + Phosphate + H+ + Ala-Ala | cytosol | 6.3.2.4 | cjz:M635_08290 | -